Organism: Homo sapiens
Category: Metabolic

Summary:
A triglyceride (TG, triacylglycerol, TAG, or triacylglyceride) is an ester derived from glycerol and three fatty acids. Triglycerides are the main constituents of body fat in humans and other animals, as well as vegetable fat. They are also present in the blood to enable the bidirectional transference of adipose fat and blood glucose from the liver, and are a major component of human skin oils. (Wikipedia) De novo biosynthesis of triglycerides is also known as the phosphatidic acid pathway, and it is mainly associated with the liver and adipose tissue. All membrane-localized enzymes are coloured dark green in the image. First, dihydroxyacetone phosphate (or glycerone phosphate) from glycolysis is used by the cytosolic enzyme glycerol-3-phosphate dehydrogenase [NAD(+)] to synthesize sn-glycerol 3-phosphate. Second, the mitochondrial outer membrane enzyme glycerol-3-phosphate acyltransferase esterifies an acyl-group to the sn-1 position of sn-glycerol 3-phosphate to form 1-acyl-sn-glycerol 3-phosphate (lysophosphatidic acid or LPA). The next three steps are localized to the endoplasmic reticulum membrane. The enzyme 1-acyl-sn-glycerol-3-phosphate acyltransferase converts LPA into phosphatidic acid (1,2-diacyl-sn-glycerol 3-phosphate) by esterifying an acyl-group to the sn-2 position of the glycerol backbone. Next, magnesium-dependent phosphatidate phosphatase catalyzes the conversion of phosphatidic acid into diacylglycerol. Last, the enzyme diacylglycerol O-acyltransferase synthesizes triacylglycerol from diacylglycerol and a fatty acyl-CoA.

Proteins:
Glycerol-3-phosphate acyltransferase 1, mitochondrial (GPAM, Q9HCL2); Glycerol-3-phosphate dehydrogenase [NAD(+)], cytoplasmic (GPD1, P21695); 1-acyl-sn-glycerol-3-phosphate acyltransferase alpha (AGPAT1, Q99943); Diacylglycerol O-acyltransferase 1 (DGAT1, O75907); Phosphatidate phosphatase LPIN1 (LPIN1, Q14693)

Metabolites:
Adrenoyl-CoA; Coenzyme A; DG(24:0/18:1(9Z)/0:0); Dihydroxyacetone phosphate; Glycerol 3-phosphate; Hydrogen Ion; LPA(24:0/0:0); NAD; NADH; Oleoyl-CoA; PA(24:0/18:1(9Z)); Phosphate; TG(24:0/18:1(9Z)/22:4(7Z,10Z,13Z,16Z)); Tetracosanoyl-CoA; Water

Steps:
1. NADH + Dihydroxyacetone phosphate + Hydrogen Ion => NAD + Glycerol 3-phosphate; enzyme: Glycerol-3-phosphate dehydrogenase [NAD(+)], cytoplasmic (GPD1)
2. Tetracosanoyl-CoA + Glycerol 3-phosphate => Coenzyme A + LPA(24:0/0:0); enzyme: Glycerol-3-phosphate acyltransferase 1, mitochondrial (GPAM)
3. Oleoyl-CoA + LPA(24:0/0:0) => Coenzyme A + PA(24:0/18:1(9Z)); enzyme: 1-acyl-sn-glycerol-3-phosphate acyltransferase alpha (AGPAT1)
4. Water + PA(24:0/18:1(9Z)) => DG(24:0/18:1(9Z)/0:0) + Phosphate; enzyme: Phosphatidate phosphatase LPIN1 (LPIN1)
5. DG(24:0/18:1(9Z)/0:0) + Adrenoyl-CoA => Coenzyme A + TG(24:0/18:1(9Z)/22:4(7Z,10Z,13Z,16Z)); enzyme: Diacylglycerol O-acyltransferase 1 (DGAT1)

Linked pathways:
Glycolysis via Dihydroxyacetone phosphate

References:
PMID 18238778, PMID 21873652, PMID 16214399, PMID 8944226, PMID 24549054, PMID 7772607, PMID 14702039, PMID 17974005

Pathway: De Novo Triacylglycerol Biosynthesis TG(24:0/18:1(9Z)/22:4(7Z,10Z,13Z,16Z)) (SMP0020295, PW021170)